EMBL GEMs Bdellovibrio bacteriovorus R0: Cell Envelope Biosynthesis
Organism: Bdellovibrio bacteriovorus R0
106 reactions and 38 genes.
The model file names no subsystems; reactions are grouped by the subsystem or pathway that their identifiers have in BiGG, VMH, KEGG or MetaCyc, so a group may be only a fragment of its pathway.

1. 3-oxoacyl-[acyl-carrier-protein] reductase (n-C4:0) (3OAR40), EC 1.1.1.100
   Acetoacetyl-ACP + H+ + NADPH <-> (3R)-3-Hydroxyacyl-[acyl-carrier protein] + NADP+  (cytosol)
   Genes: WP_061834030.1 or WP_061835644.1 or WP_061835823.1

2. 3-hydroxyacyl-[acyl-carrier-protein] dehydratase (n-C4:0) (3HAD40), EC 4.2.1.58
   (3R)-3-Hydroxyacyl-[acyl-carrier protein] -> But-2-enoyl-[acyl-carrier protein] + H2O  (cytosol)

3. Enoyl-[acyl-carrier-protein] reductase (NADH) (n-C4:0) (EAR40x), EC 2.3.1.-
   But-2-enoyl-[acyl-carrier protein] + H+ + NADH -> Butyryl-ACP (n-C4:0ACP) + NAD+  (cytosol)
   Genes: WP_061836388.1

4. 3-oxoacyl-[acyl-carrier-protein] synthase (n-C6:0) (3OAS60), EC 2.3.1.86
   Butyryl-ACP (n-C4:0ACP) + H+ + Malonyl-[acyl-carrier protein] -> 3-Oxohexanoyl-[acyl-carrier protein] + Acyl carrier protein + CO2  (cytosol)
   Genes: WP_061834532.1 or WP_061835821.1 or WP_061835824.1

5. 3-oxoacyl-[acyl-carrier-protein] reductase (n-C6:0) (3OAR60), EC 2.3.1.86
   3-Oxohexanoyl-[acyl-carrier protein] + H+ + NADPH <-> (R)-3-Hydroxyhexanoyl-[acyl-carrier protein] + NADP+  (cytosol)
   Genes: WP_061834030.1 or WP_061835644.1 or WP_061835823.1

6. 3-hydroxyacyl-[acyl-carrier-protein] dehydratase (n-C6:0) (3HAD60), EC 4.2.1.59
   (R)-3-Hydroxyhexanoyl-[acyl-carrier protein] -> H2O + Trans-Hex-2-enoyl-[acyl-carrier protein]  (cytosol)

7. Enoyl-[acyl-carrier-protein] reductase (NADH) (n-C6:0) (EAR60x), EC 2.3.1.-
   H+ + NADH + Trans-Hex-2-enoyl-[acyl-carrier protein] -> Hexanoyl-ACP (n-C6:0ACP) + NAD+  (cytosol)
   Genes: WP_061836388.1

8. 3-oxoacyl-[acyl-carrier-protein] synthase (n-C8:0) (3OAS80), EC 2.3.1.86
   H+ + Hexanoyl-ACP (n-C6:0ACP) + Malonyl-[acyl-carrier protein] -> 3-Oxooctanoyl-[acyl-carrier protein] + Acyl carrier protein + CO2  (cytosol)
   Genes: WP_061834532.1 or WP_061835821.1 or WP_061835824.1

9. 3-oxoacyl-[acyl-carrier-protein] reductase (n-C8:0) (3OAR80), EC 2.3.1.86
   3-Oxooctanoyl-[acyl-carrier protein] + H+ + NADPH <-> (R)-3-Hydroxyoctanoyl-[acyl-carrier protein] + NADP+  (cytosol)
   Genes: WP_061834030.1 or WP_061835644.1 or WP_061835823.1

10. 3-hydroxyacyl-[acyl-carrier-protein] dehydratase (n-C8:0) (3HAD80), EC 4.2.1.59
   (R)-3-Hydroxyoctanoyl-[acyl-carrier protein] -> H2O + Trans-Oct-2-enoyl-[acyl-carrier protein]  (cytosol)

11. Enoyl-[acyl-carrier-protein] reductase (NADH) (n-C8:0) (EAR80x), EC 2.3.1.-
   H+ + NADH + Trans-Oct-2-enoyl-[acyl-carrier protein] -> NAD+ + Octanoyl-ACP (n-C8:0ACP)  (cytosol)
   Genes: WP_061836388.1

12. 3-oxoacyl-[acyl-carrier-protein] synthase (n-C10:0) (3OAS100), EC 2.3.1.86
   H+ + Malonyl-[acyl-carrier protein] + Octanoyl-ACP (n-C8:0ACP) -> 3-Oxodecanoyl-[acyl-carrier protein] + Acyl carrier protein + CO2  (cytosol)
   Genes: WP_061834532.1 or WP_061835821.1 or WP_061835824.1

13. 3-oxoacyl-[acyl-carrier-protein] reductase (n-C10:0) (3OAR100), EC 2.3.1.86
   3-Oxodecanoyl-[acyl-carrier protein] + H+ + NADPH <-> (R)-3-Hydroxydecanoyl-[acyl-carrier protein] + NADP+  (cytosol)
   Genes: WP_061834030.1 or WP_061835644.1 or WP_061835823.1

14. 3-hydroxyacyl-[acyl-carrier-protein] dehydratase (n-C10:0) (3HAD100), EC 4.2.1.59
   (R)-3-Hydroxydecanoyl-[acyl-carrier protein] -> H2O + Trans-Dec-2-enoyl-[acyl-carrier protein]  (cytosol)

15. Enoyl-[acyl-carrier-protein] reductase (NADH) (n-C10:0) (EAR100x), EC 2.3.1.-
   H+ + NADH + Trans-Dec-2-enoyl-[acyl-carrier protein] -> Decanoyl-ACP (n-C10:0ACP) + NAD+  (cytosol)
   Genes: WP_061836388.1

16. 3-oxoacyl-[acyl-carrier-protein] synthase (n-C12:0) (3OAS120), EC 2.3.1.86
   Decanoyl-ACP (n-C10:0ACP) + H+ + Malonyl-[acyl-carrier protein] -> 3-Oxododecanoyl-[acyl-carrier protein] + Acyl carrier protein + CO2  (cytosol)
   Genes: WP_061834532.1 or WP_061835821.1 or WP_061835824.1

17. 3-oxoacyl-[acyl-carrier-protein] reductase (n-C12:0) (3OAR120), EC 2.3.1.86
   3-Oxododecanoyl-[acyl-carrier protein] + H+ + NADPH <-> (R)-3-Hydroxydodecanoyl-[acyl-carrier protein] + NADP+  (cytosol)
   Genes: WP_061834030.1 or WP_061835644.1 or WP_061835823.1

18. 3-hydroxyacyl-[acyl-carrier-protein] dehydratase (n-C12:0) (3HAD120), EC 4.2.1.59
   (R)-3-Hydroxydodecanoyl-[acyl-carrier protein] -> H2O + Trans-Dodec-2-enoyl-[acyl-carrier protein]  (cytosol)

19. Enoyl-[acyl-carrier-protein] reductase (NADPH) (n-C12:0) (EAR120y), EC 2.3.1.86
   H+ + NADPH + Trans-Dodec-2-enoyl-[acyl-carrier protein] -> Dodecanoyl-ACP (n-C12:0ACP) + NADP+  (cytosol)

20. 3-oxoacyl-[acyl-carrier-protein] synthase (n-C14:0) (3OAS140), EC 2.3.1.86
   Dodecanoyl-ACP (n-C12:0ACP) + H+ + Malonyl-[acyl-carrier protein] -> 3-Oxotetradecanoyl-[acyl-carrier protein] + Acyl carrier protein + CO2  (cytosol)
   Genes: WP_061834532.1 or WP_061835821.1 or WP_061835824.1

21. 3-oxoacyl-[acyl-carrier-protein] reductase (n-C14:0) (3OAR140), EC 2.3.1.86
   3-Oxotetradecanoyl-[acyl-carrier protein] + H+ + NADPH <-> (R)-3-Hydroxytetradecanoyl-[acyl-carrier protein] + NADP+  (cytosol)
   Genes: WP_061834030.1 or WP_061835644.1 or WP_061835823.1

22. Acyl-[acyl-carrier-protein] synthetase (n-C14:0) (AACPS1), EC 6.2.1.20
   Acyl carrier protein + ATP + Tetradecanoate (n-C14:0) -> AMP + Myristoyl-ACP (n-C14:0ACP) + Diphosphate  (cytosol)
   Genes: WP_081111745.1

23. 3-oxoacyl-[acyl-carrier-protein] synthase (n-C16:0) (3OAS160), EC 2.3.1.86
   H+ + Malonyl-[acyl-carrier protein] + Myristoyl-ACP (n-C14:0ACP) -> 3-Oxohexadecanoyl-[acyl-carrier protein] + Acyl carrier protein + CO2  (cytosol)
   Genes: WP_061834532.1 or WP_061835821.1 or WP_061835824.1

24. 3-oxoacyl-[acyl-carrier-protein] reductase (n-C16:0) (3OAR160), EC 2.3.1.86
   3-Oxohexadecanoyl-[acyl-carrier protein] + H+ + NADPH <-> R-3-hydroxypalmitoyl-[acyl-carrier protein] + NADP+  (cytosol)
   Genes: WP_061834030.1 or WP_061835644.1 or WP_061835823.1

25. 3-hydroxyacyl-[acyl-carrier-protein] dehydratase (n-C16:0) (3HAD160), EC 4.2.1.59
   R-3-hydroxypalmitoyl-[acyl-carrier protein] -> H2O + Trans-Hexadec-2-enoyl-[acyl-carrier protein]  (cytosol)

26. Enoyl-[acyl-carrier-protein] reductase (NADH) (n-C16:0) (EAR160x), EC 1.3.1.9
   H+ + NADH + Trans-Hexadec-2-enoyl-[acyl-carrier protein] -> NAD+ + Palmitoyl-ACP (n-C16:0ACP)  (cytosol)
   Genes: WP_061836388.1

27. 3-oxoacyl-[acyl-carrier-protein] synthase (n-C18:0) (3OAS180), EC 2.3.1.41
   H+ + Malonyl-[acyl-carrier protein] + Palmitoyl-ACP (n-C16:0ACP) -> 3-Oxooctadecanoyl-[acyl-carrier protein] + Acyl carrier protein + CO2  (cytosol)
   Genes: WP_061834532.1 or WP_061835821.1 or WP_061835824.1

28. 3-oxoacyl-[acyl-carrier-protein] reductase (n-C18:0) (3OAR180), EC 1.1.1.100
   3-Oxooctadecanoyl-[acyl-carrier protein] + H+ + NADPH <-> (R)-3-Hydroxyoctadecanoyl-[acyl-carrier protein] + NADP+  (cytosol)
   Genes: WP_061834030.1 or WP_061835644.1 or WP_061835823.1

29. 3-hydroxyacyl-[acyl-carrier-protein] dehydratase (n-C18:0) (3HAD180), EC 4.2.1.61
   (R)-3-Hydroxyoctadecanoyl-[acyl-carrier protein] -> H2O + Trans-octadec-2-enoyl-[acyl-carrier protein]  (cytosol)

30. Enoyl-[acyl-carrier-protein] reductase (NADH) (n-C18:0) (EAR180x), EC 1.3.1.9
   H+ + NADH + Trans-octadec-2-enoyl-[acyl-carrier protein] -> NAD+ + Octadecanoyl-ACP (n-C18:0ACP)  (cytosol)
   Genes: WP_061836388.1

31. Acyl-[acyl-carrier-protein] synthetase  (n-C14:1) (AACPS2), EC 6.2.1.20
   Acyl carrier protein + ATP + Tetradecenoate (n-C14:1) -> AMP + Diphosphate + Cis-tetradec-7-enoyl-[acyl-carrier protein] (n-C14:1)  (cytosol)
   Genes: WP_081111745.1

32. 3-oxoacyl-[acyl-carrier-protein] synthase (n-C16:1) (3OAS161), EC 2.3.1.41
   H+ + Malonyl-[acyl-carrier protein] + Cis-tetradec-7-enoyl-[acyl-carrier protein] (n-C14:1) -> 3-oxo-cis-palm-9-eoyl-[acyl-carrier protein] + Acyl carrier protein + CO2  (cytosol)
   Genes: WP_061834532.1 or WP_061835821.1 or WP_061835824.1

33. 3-oxoacyl-[acyl-carrier-protein] reductase (n-C16:1) (3OAR161), EC 1.1.1.100
   3-oxo-cis-palm-9-eoyl-[acyl-carrier protein] + H+ + NADPH -> (R)-3-hydroxy-cis-palm-9-eoyl-[acyl-carrier protein] + NADP+  (cytosol)
   Genes: WP_061834030.1 or WP_061835644.1 or WP_061835823.1

34. 3-hydroxyacyl-[acyl-carrier-protein] dehydratase (n-C16:1) (3HAD161), EC 4.2.1.61
   (R)-3-hydroxy-cis-palm-9-eoyl-[acyl-carrier protein] -> H2O + Trans-3-cis-9-palmitoleoyl-[acyl-carrier protein]  (cytosol)

35. Enoyl-[acyl-carrier-protein] reductase (NADH) (n-C16:1) (EAR161x), EC 1.3.1.9
   H+ + NADH + Trans-3-cis-9-palmitoleoyl-[acyl-carrier protein] -> Cis-hexadec-9-enoyl-[acyl-carrier protein] (n-C16:1) + NAD+  (cytosol)
   Genes: WP_061836388.1

36. 3-oxoacyl-[acyl-carrier-protein] synthase (n-C18:1) (3OAS181), EC 2.3.1.179
   H+ + Cis-hexadec-9-enoyl-[acyl-carrier protein] (n-C16:1) + Malonyl-[acyl-carrier protein] -> 3-oxo-cis-vacc-11-enoyl-[acyl-carrier protein] + Acyl carrier protein + CO2  (cytosol)
   Genes: WP_061834532.1 or WP_061835821.1 or WP_061835824.1

37. 3-oxoacyl-[acyl-carrier-protein] reductase (n-C18:1) (3OAR181), EC 1.1.1.100
   3-oxo-cis-vacc-11-enoyl-[acyl-carrier protein] + H+ + NADPH -> (R)-3-hydroxy-cis-vacc-11-enoyl-[acyl-carrier protein] + NADP+  (cytosol)
   Genes: WP_061834030.1 or WP_061835644.1 or WP_061835823.1

38. 3-hydroxyacyl-[acyl-carrier-protein] dehydratase (n-C18:1) (3HAD181), EC 4.2.1.61
   (R)-3-hydroxy-cis-vacc-11-enoyl-[acyl-carrier protein] -> H2O + Trans-3-cis-11-vacceoyl-[acyl-carrier protein]  (cytosol)

39. Enoyl-[acyl-carrier-protein] reductase (NADH) (n-C18:1) (EAR181x), EC 1.3.1.9
   H+ + NADH + Trans-3-cis-11-vacceoyl-[acyl-carrier protein] -> NAD+ + Cis-octadec-11-enoyl-[acyl-carrier protein] (n-C18:1)  (cytosol)
   Genes: WP_061836388.1

40. Acyl-[acyl-carrier-protein] synthetase  (n-C16:0) (AACPS3), EC 6.2.1.20
   Acyl carrier protein + ATP + Hexadecanoate (n-C16:0) -> AMP + Palmitoyl-ACP (n-C16:0ACP) + Diphosphate  (cytosol)
   Genes: WP_081111745.1

41. Acyl-[acyl-carrier-protein] synthetase  (n-C16:1) (AACPS4)
   Acyl carrier protein + ATP + Hexadecenoate (n-C16:1) -> AMP + Cis-hexadec-9-enoyl-[acyl-carrier protein] (n-C16:1) + Diphosphate  (cytosol)
   Genes: WP_081111745.1

42. Acyl-[acyl-carrier-protein] synthetase  (n-C18:1) (AACPS5)
   Acyl carrier protein + ATP + Octadecenoate (n-C18:1) -> AMP + Cis-octadec-11-enoyl-[acyl-carrier protein] (n-C18:1) + Diphosphate  (cytosol)
   Genes: WP_081111745.1

43. Acyl-[acyl-carrier-protein] synthetase  (n-C18:0) (AACPS6), EC 6.2.1.20
   Acyl carrier protein + ATP + Octadecanoate (n-C18:0) -> AMP + Octadecanoyl-ACP (n-C18:0ACP) + Diphosphate  (cytosol)
   Genes: WP_081111745.1

44. Acyl-[acyl-carrier-protein] synthetase  (n-C12:0) (AACPS7), EC 6.2.1.
   Acyl carrier protein + ATP + Dodecanoate (n-C12:0) -> AMP + Dodecanoyl-ACP (n-C12:0ACP) + Diphosphate  (cytosol)
   Genes: WP_081111745.1

45. Acyl-[acyl-carrier-protein] synthetase  (n-C10:0) (AACPS8), EC 6.2.1.20
   Acyl carrier protein + ATP + Decanoate (n-C10:0) -> AMP + Decanoyl-ACP (n-C10:0ACP) + Diphosphate  (cytosol)
   Genes: WP_081111745.1

46. Fatty-acyl-ACP hydrolase (FA100ACPHi), EC 3.1.2.21
   Decanoyl-ACP (n-C10:0ACP) + H2O -> Acyl carrier protein + Decanoate (n-C10:0) + H+  (cytosol)

47. Acyl-[acyl-carrier-protein] synthetase  (n-C8:0) (AACPS9), EC 6.2.1.
   Acyl carrier protein + ATP + Octanoate (n-C8:0) -> AMP + Octanoyl-ACP (n-C8:0ACP) + Diphosphate  (cytosol)
   Genes: WP_081111745.1

48. Trans-2-decenoyl-ACP isomerase (T2DECAI)
   Trans-Dec-2-enoyl-[acyl-carrier protein] <-> Cis-dec-3-enoyl-[acyl-carrier protein] (n-C10:1)  (cytosol)

49. 3-oxoacyl-[acyl-carrier-protein] synthase (n-C12:1) (3OAS121), EC 2.3.1.41
   Cis-dec-3-enoyl-[acyl-carrier protein] (n-C10:1) + H+ + Malonyl-[acyl-carrier protein] -> 3-oxo-cis-dodec-5-enoyl-[acyl-carrier protein] + Acyl carrier protein + CO2  (cytosol)
   Genes: WP_061834532.1 or WP_061835821.1 or WP_061835824.1

50. 3-oxoacyl-[acyl-carrier-protein] reductase (n-C12:1) (3OAR121), EC 1.1.1.100
   3-oxo-cis-dodec-5-enoyl-[acyl-carrier protein] + H+ + NADPH -> (R)-3-hydroxy-cis-dodec-5-enoyl-[acyl-carrier protein] + NADP+  (cytosol)
   Genes: WP_061834030.1 or WP_061835644.1 or WP_061835823.1

51. 3-hydroxyacyl-[acyl-carrier-protein] dehydratase (n-C12:1) (3HAD121), EC 4.2.1.61
   (R)-3-hydroxy-cis-dodec-5-enoyl-[acyl-carrier protein] -> H2O + Trans-3-cis-5-dodecenoyl-[acyl-carrier protein]  (cytosol)

52. Enoyl-[acyl-carrier-protein] reductase (NADH) (n-C12:1) (EAR121x), EC 1.3.1.9
   H+ + NADH + Trans-3-cis-5-dodecenoyl-[acyl-carrier protein] -> Cis-dodec-5-enoyl-[acyl-carrier protein] (n-C12:1) + NAD+  (cytosol)
   Genes: WP_061836388.1

53. 3-oxoacyl-[acyl-carrier-protein] synthase (n-C14:1) (3OAS141), EC 2.3.1.41
   Cis-dodec-5-enoyl-[acyl-carrier protein] (n-C12:1) + H+ + Malonyl-[acyl-carrier protein] -> 3-oxo-cis-myristol-7-eoyl-[acyl-carrier protein] + Acyl carrier protein + CO2  (cytosol)
   Genes: WP_061834532.1 or WP_061835821.1 or WP_061835824.1

54. 3-oxoacyl-[acyl-carrier-protein] reductase (n-C14:1) (3OAR141), EC 1.1.1.100
   3-oxo-cis-myristol-7-eoyl-[acyl-carrier protein] + H+ + NADPH -> (R)-3-hydroxy-cis-myristol-7-eoyl-[acyl-carrier protein] + NADP+  (cytosol)
   Genes: WP_061834030.1 or WP_061835644.1 or WP_061835823.1

55. 3-hydroxyacyl-[acyl-carrier-protein] dehydratase (n-C14:1) (3HAD141), EC 4.2.1.61
   (R)-3-hydroxy-cis-myristol-7-eoyl-[acyl-carrier protein] -> H2O + Trans-3-cis-7-myristoleoyl-[acyl-carrier protein]  (cytosol)

56. Enoyl-[acyl-carrier-protein] reductase (NADH) (n-C14:1) (EAR141x), EC 1.3.1.9
   H+ + NADH + Trans-3-cis-7-myristoleoyl-[acyl-carrier protein] -> NAD+ + Cis-tetradec-7-enoyl-[acyl-carrier protein] (n-C14:1)  (cytosol)
   Genes: WP_061836388.1

57. D-alanine-D-alanine ligase (reversible) (ALAALAr), EC 6.3.2.4
   2 D-Alanine + ATP <-> ADP + D-Alanyl-D-alanine + H+ + Phosphate  (cytosol)
   Genes: WP_061834779.1

58. UDP-N-acetylmuramoyl-L-alanyl-D-glutamyl-meso-2,6-diaminopimeloyl-D-alanyl-D-alanine synthetase (UGMDDS), EC 6.3.2.10
   D-Alanyl-D-alanine + ATP + UDP-N-acetylmuramoyl-L-alanyl-D-gamma-glutamyl-meso-2,6-diaminopimelate -> ADP + H+ + Phosphate + UDP-N-acetylmuramoyl-L-alanyl-D-glutamyl-meso-2,6-diaminopimeloyl-D-alanyl-D-alanine  (cytosol)
   Genes: WP_061833631.1

59. Phospho-N-acetylmuramoyl-pentapeptide-transferase (meso-2,6-diaminopimelate) (PAPPT3), EC 2.7.8.13
   Undecaprenyl phosphate + UDP-N-acetylmuramoyl-L-alanyl-D-glutamyl-meso-2,6-diaminopimeloyl-D-alanyl-D-alanine -> Undecaprenyl-diphospho-N-acetylmuramoyl-L-alanyl-D-glutamyl-meso-2,6-diaminopimeloyl-D-alanyl-D-alanine + UMP  (cytosol)
   Genes: WP_061833627.1

60. UDP-N-acetylglucosamine-N-acetylmuramyl-(pentapeptide)pyrophosphoryl-undecaprenol N-acetylglucosamine transferase (UAGPT3), EC 2.4.1.227
   UDP-N-acetyl-D-glucosamine + Undecaprenyl-diphospho-N-acetylmuramoyl-L-alanyl-D-glutamyl-meso-2,6-diaminopimeloyl-D-alanyl-D-alanine -> H+ + Undecaprenyl-diphospho-N-acetylmuramoyl-(N-acetylglucosamine)-L-ala-D-glu-meso-2,6-diaminopimeloyl-D-ala-D-ala + UDP  (cytosol)
   Genes: WP_061835031.1

61. Fatty-acid-CoA ligase (decanoate transport via vectoral Co-A coupling) (FACOAL100t2pp)
   ATP [cytosol] + CoA [cytosol] + Decanoate (n-C10:0) [periplasm] + H+ [periplasm] -> AMP [cytosol] + Decanoyl-CoA (n-C10:0CoA) [cytosol] + H+ [cytosol] + Diphosphate [cytosol]
   Genes: WP_061833597.1 or WP_061836059.1

62. Fatty-acid-CoA ligase (dodecanoate transport via vectoral Co-A coupling) (FACOAL120t2pp)
   ATP [cytosol] + CoA [cytosol] + Dodecanoate (n-C12:0) [periplasm] + H+ [periplasm] -> AMP [cytosol] + Dodecanoyl-CoA (n-C12:0CoA) [cytosol] + H+ [cytosol] + Diphosphate [cytosol]
   Genes: WP_061833597.1 or WP_061836059.1

63. Fatty-acid-CoA thioesterase (dodecanoate) (FACOAE120), EC 3.1.2.2
   Dodecanoyl-CoA (n-C12:0CoA) + H2O -> CoA + Dodecanoate (n-C12:0) + H+  (cytosol)

64. Fatty-acid-CoA ligase (tetradecanoate transport via vectoral Co-A coupling) (FACOAL140t2pp)
   ATP [cytosol] + CoA [cytosol] + H+ [periplasm] + Tetradecanoate (n-C14:0) [periplasm] -> AMP [cytosol] + H+ [cytosol] + Diphosphate [cytosol] + Tetradecanoyl-CoA (n-C14:0CoA) [cytosol]
   Genes: WP_061833597.1 or WP_061836059.1

65. Fatty-acid-CoA thioesterase (tetradecanoate) (FACOAE140), EC 3.1.2.2
   H2O + Tetradecanoyl-CoA (n-C14:0CoA) -> CoA + H+ + Tetradecanoate (n-C14:0)  (cytosol)
   Genes: WP_081111962.1

66. Fatty-acid-CoA ligase (tetradecenoate transport via vectoral Co-A coupling) (FACOAL141t2pp)
   ATP [cytosol] + CoA [cytosol] + H+ [periplasm] + Tetradecenoate (n-C14:1) [periplasm] -> AMP [cytosol] + H+ [cytosol] + Diphosphate [cytosol] + Tetradecenoyl-CoA (n-C14:1CoA) [cytosol]
   Genes: WP_061833597.1 or WP_061836059.1

67. Fatty-acid-CoA ligase (hexadecanoate transport via vectoral Co-A coupling) (FACOAL160t2pp)
   ATP [cytosol] + CoA [cytosol] + H+ [periplasm] + Hexadecanoate (n-C16:0) [periplasm] -> AMP [cytosol] + H+ [cytosol] + Palmitoyl-CoA (n-C16:0CoA) [cytosol] + Diphosphate [cytosol]
   Genes: WP_061833597.1 or WP_061836059.1

68. Fatty-acid-CoA thioesterase (hexadecanoate) (FACOAE160), EC 3.1.2.22
   H2O + Palmitoyl-CoA (n-C16:0CoA) -> CoA + H+ + Hexadecanoate (n-C16:0)  (cytosol)
   Genes: WP_081111962.1

69. Fatty-acid-CoA ligase (hexadecenoate transport via vectoral Co-A coupling) (FACOAL161t2pp)
   ATP [cytosol] + CoA [cytosol] + H+ [periplasm] + Hexadecenoate (n-C16:1) [periplasm] -> AMP [cytosol] + H+ [cytosol] + Hexadecenoyl-CoA (n-C16:1CoA) [cytosol] + Diphosphate [cytosol]
   Genes: WP_061833597.1 or WP_061836059.1

70. Fatty-acid-CoA thioesterase (hexadecenoate) (FACOAE161)
   H2O + Hexadecenoyl-CoA (n-C16:1CoA) -> CoA + H+ + Hexadecenoate (n-C16:1)  (cytosol)
   Genes: WP_081111962.1

71. Fatty-acid-CoA ligase (octadecanoate transport via vectoral Co-A coupling) (FACOAL180t2pp)
   ATP [cytosol] + CoA [cytosol] + H+ [periplasm] + Octadecanoate (n-C18:0) [periplasm] -> AMP [cytosol] + H+ [cytosol] + Diphosphate [cytosol] + Stearoyl-CoA (n-C18:0CoA) [cytosol]
   Genes: WP_061833597.1 or WP_061836059.1

72. Fatty-acid-CoA ligase (octadecenoate transport via vectoral Co-A coupling) (FACOAL181t2pp)
   ATP [cytosol] + CoA [cytosol] + H+ [periplasm] + Octadecenoate (n-C18:1) [periplasm] -> AMP [cytosol] + H+ [cytosol] + Octadecenoyl-CoA (n-C18:1CoA) [cytosol] + Diphosphate [cytosol]
   Genes: WP_061833597.1 or WP_061836059.1

73. Fatty-acid-CoA ligase (hexanoate transport via vectoral Co-A coupling) (FACOAL60t2pp)
   ATP [cytosol] + CoA [cytosol] + H+ [periplasm] + Hexanoate (n-C6:0) [periplasm] -> AMP [cytosol] + H+ [cytosol] + Hexanoyl-CoA (n-C6:0CoA) [cytosol] + Diphosphate [cytosol]
   Genes: WP_061833597.1 or WP_061836059.1

74. Fatty-acid-CoA ligase (octanoate transport via vectoral Co-A coupling) (FACOAL80t2pp)
   ATP [cytosol] + CoA [cytosol] + H+ [periplasm] + Octanoate (n-C8:0) [periplasm] -> AMP [cytosol] + H+ [cytosol] + Octanoyl-CoA (n-C8:0CoA) [cytosol] + Diphosphate [cytosol]
   Genes: WP_061833597.1 or WP_061836059.1

75. Fatty-acid-CoA thioesterase (octanoate) (FACOAE80)
   H2O + Octanoyl-CoA (n-C8:0CoA) -> CoA + H+ + Octanoate (n-C8:0)  (cytosol)

76. Glucosamine-1-phosphate N-acetyltransferase (G1PACT), EC 2.3.1.157
   Acetyl-CoA + D-Glucosamine 1-phosphate -> N-Acetyl-D-glucosamine 1-phosphate + CoA + H+  (cytosol)
   Genes: WP_061833797.1

77. UDP-N-acetylglucosamine diphosphorylase (UAGDP), EC 2.7.7.23
   N-Acetyl-D-glucosamine 1-phosphate + H+ + UTP -> Diphosphate + UDP-N-acetyl-D-glucosamine  (cytosol)
   Genes: WP_061833797.1

78. UDP-N-acetylglucosamine 1-carboxyvinyltransferase (UAGCVT), EC 2.5.1.7
   Phosphoenolpyruvate + UDP-N-acetyl-D-glucosamine -> Phosphate + UDP-N-acetyl-3-O-(1-carboxyvinyl)-D-glucosamine  (cytosol)
   Genes: WP_061834355.1

79. UDP-N-acetylenolpyruvoylglucosamine reductase (UAPGR), EC 1.3.1.98
   H+ + NADPH + UDP-N-acetyl-3-O-(1-carboxyvinyl)-D-glucosamine -> NADP+ + UDP-N-acetylmuramate  (cytosol)
   Genes: WP_061833650.1

80. UDP-N-acetylmuramoyl-L-alanine synthetase (UAMAS), EC 6.3.2.8
   L-Alanine + ATP + UDP-N-acetylmuramate -> ADP + H+ + Phosphate + UDP-N-acetylmuramoyl-L-alanine  (cytosol)
   Genes: WP_061833623.1

81. UDP-N-acetylmuramoyl-L-alanyl-D-glutamate synthetase (UAMAGS), EC 6.3.2.9
   ATP + D-Glutamate + UDP-N-acetylmuramoyl-L-alanine -> ADP + H+ + Phosphate + UDP-N-acetylmuramoyl-L-alanyl-D-glutamate  (cytosol)
   Genes: WP_061833626.1 or WP_061834338.1

82. UDP-N-acetylmuramoyl-L-alanyl-D-glutamyl-meso-2,6-diaminopimelate synthetase (UAAGDS), EC 6.3.2.13
   Meso-2,6-Diaminoheptanedioate + ATP + UDP-N-acetylmuramoyl-L-alanyl-D-glutamate -> ADP + H+ + Phosphate + UDP-N-acetylmuramoyl-L-alanyl-D-gamma-glutamyl-meso-2,6-diaminopimelate  (cytosol)
   Genes: WP_061833632.1

83. Alpha-D-glucose cytidylyltransferase (G1PCTYT), EC 2.7.7.33
   CTP + D-Glucose 1-phosphate + H+ <-> Diphosphate + CDP-glucose  (cytosol)
   Genes: WP_061835250.1

84. CDP glucose 4 6 dehydratase (CDPGLC46DH), EC 4.2.1.45
   CDP-glucose -> H2O + CDP-4-dehydro-6-deoxy-D-glucose  (cytosol)

85. CDP 4 dehydro 6 deoxyglucose reductase (CDP4D6DGLCRx)
   H+ + NADH + CDP-4-dehydro-6-deoxy-D-glucose -> H2O + NAD+ + CDP-4-dehydro-3-6-dideoxy-D-glucose  (cytosol)

86. CDP abequose synthase (CDPABEQS)
   H+ + NADH + CDP-4-dehydro-3-6-dideoxy-D-glucose -> NAD+ + CDP-abequose  (cytosol)

87. Glucose-1-phosphate thymidylyltransferase (G1PTT), EC 2.7.7.24
   DTTP + D-Glucose 1-phosphate + H+ -> DTDPglucose + Diphosphate  (cytosol)
   Genes: WP_061835250.1 or WP_061835256.1 or WP_061836010.1

88. DTDPglucose 4,6-dehydratase (TDPGDH), EC 4.2.1.46
   DTDPglucose -> DTDP-4-dehydro-6-deoxy-D-glucose + H2O  (cytosol)
   Genes: WP_061835249.1 or WP_061835273.1 or WP_061836011.1

89. DTDP-4-dehydrorhamnose 3,5-epimerase (TDPDRE), EC 5.1.3.13
   DTDP-4-dehydro-6-deoxy-D-glucose -> DTDP-4-dehydro-6-deoxy-L-mannose  (cytosol)

90. DTDP-4-dehydrorhamnose reductase (TDPDRR), EC 1.1.1.133
   DTDP-4-dehydro-6-deoxy-L-mannose + H+ + NADPH -> DTDP-L-rhamnose + NADP+  (cytosol)

91. UTP-glucose-1-phosphate uridylyltransferase (irreversible) (GALUi), EC 2.7.7.9
   D-Glucose 1-phosphate + H+ + UTP -> Diphosphate + UDPglucose  (cytosol)
   Genes: WP_061834149.1

92. UDPglucose 6-dehydrogenase (UDPGD), EC 1.1.1.22
   H2O + 2 NAD+ + UDPglucose -> 3 H+ + 2 NADH + UDP-D-glucuronate  (cytosol)

93. Glutamine-fructose-6-phosphate transaminase (GF6PTA), EC 2.6.1.16
   D-Fructose 6-phosphate + L-Glutamine -> D-Glucosamine 6-phosphate + L-Glutamate  (cytosol)
   Genes: WP_061833796.1

94. Phosphoglucosamine mutase (PGAMT), EC 5.4.2.10
   D-Glucosamine 1-phosphate <-> D-Glucosamine 6-phosphate  (cytosol)
   Genes: WP_061835960.1

95. Glutamate racemase (GLUR), EC 5.1.1.3
   D-Glutamate <-> L-Glutamate  (cytosol)
   Genes: WP_061836079.1

96. Myo-inositol 1-phosphatase (MI1PP), EC 3.1.3.25
   H2O + 1D-myo-Inositol 1-phosphate -> Myo-Inositol + Phosphate  (cytosol)
   Genes: WP_061833719.1

97. O-antigen Acetyl-Transferase (OACT)
   Acetyl-CoA + Undecaprenyl diphosphate galactose-rhamnose-mannose-abequose -> CoA + Undecaprenyl diphosphate galactose-rhamnose-mannose-abequose-acetyl  (cytosol)

98. Phospholipase A (phosphatidylglycerol) (PLIPA1)
   H2O + 0.02 Phosphatidylglycerol (Ecoli) -> H+ + 0.36 Hexadecanoate (n-C16:0) + 0.07 Hexadecenoate (n-C16:1) + 0.5 Octadecenoate (n-C18:1) + 0.02 Tetradecanoate (n-C14:0) + 0.05 Tetradecenoate (n-C14:1) + 0.02 Acyl-glycerophosphoglycerol (E.coli)  (cytosol)

99. Lysophospholipase L (acyl-glycerophosphoglycerol) (LPLIPA1)
   H2O + 0.02 Acyl-glycerophosphoglycerol (E.coli) -> Glycerophosphoglycerol + H+ + 0.36 Hexadecanoate (n-C16:0) + 0.07 Hexadecenoate (n-C16:1) + 0.5 Octadecenoate (n-C18:1) + 0.02 Tetradecanoate (n-C14:0) + 0.05 Tetradecenoate (n-C14:1)  (cytosol)
   Genes: WP_061834555.1

100. Phosphlipase A (phosphatidylethanolamine) (PLIPA2)
   H2O + 0.02 Phosphatidylethanolamine (ecoli) -> H+ + 0.36 Hexadecanoate (n-C16:0) + 0.07 Hexadecenoate (n-C16:1) + 0.5 Octadecenoate (n-C18:1) + 0.02 Tetradecanoate (n-C14:0) + 0.05 Tetradecenoate (n-C14:1) + 0.02 Acyl-glycerophosphoethanolamine (E.coli)  (cytosol)

101. Lysophospholipase L (acyl-glycerophosphoethanolamine) (LPLIPA2)
   H2O + 0.02 Acyl-glycerophosphoethanolamine (E.coli) -> Sn-Glycero-3-phosphoethanolamine + H+ + 0.36 Hexadecanoate (n-C16:0) + 0.07 Hexadecenoate (n-C16:1) + 0.5 Octadecenoate (n-C18:1) + 0.02 Tetradecanoate (n-C14:0) + 0.05 Tetradecenoate (n-C14:1)  (cytosol)
   Genes: WP_061834555.1

102. Undecaprenyl-diphosphatase (UDCPDP)
   H2O + Undecaprenyl diphosphate -> H+ + Phosphate + Undecaprenyl phosphate  (cytosol)
   Genes: WP_061833142.1 or WP_061835093.1

103. Undecaprenyl phosphate 4-amino-4-deoxy L-arabinose synthase (UPLA4NT)
   Undecaprenyl phosphate + Uridine 5''-diphospho-{beta}-4-deoxy-4-amino-L-arabinose -> Undecaprenyl phosphate-4-amino-4-deoxy-L-arabinose + UDP  (cytosol)
   Genes: WP_061836148.1

104. Undecaprenyl-diphosphatase (periplasm) (UDCPDPex)
   H2O + Undecaprenyl diphosphate -> H+ + Phosphate + Undecaprenyl phosphate  (extracellular space)
   Genes: WP_061833142.1

105. GDP-mannose phyrophosphatase (GDPMNP), EC 3.6.1.21
   GDP-D-mannose + H2O -> GMP + 2 H+ + D-Mannose 1-phosphate  (cytosol)

106. Mannose-1-phosphate guanylyltransferase (GDP) (MAN1PT2), EC 2.7.7.22
   GDP + H+ + D-Mannose 1-phosphate -> GDP-D-mannose + Phosphate  (cytosol)
   Genes: WP_061833387.1

Genes: WP_061834030.1, WP_061835644.1, WP_061835823.1, WP_061834532.1, WP_061835821.1, WP_061835824.1, WP_081111745.1, WP_061834779.1, WP_061836388.1, WP_081111962.1, WP_061833597.1, WP_061836059.1, WP_061833797.1, WP_061835250.1, WP_061835256.1, WP_061836010.1, WP_061834149.1, WP_061833796.1, WP_061836079.1, WP_061834555.1, WP_061833387.1, WP_061833719.1, WP_061833627.1, WP_061835960.1, WP_061835249.1, WP_061835273.1, WP_061836011.1, WP_061833632.1, WP_061834355.1, WP_061835031.1, WP_061833626.1, WP_061834338.1, WP_061833623.1, WP_061833650.1, WP_061833142.1, WP_061835093.1, WP_061833631.1, WP_061836148.1